One subsystem of AGORA2 Enterococcus faecalis F1, a genome-scale metabolic model of Enterococcus faecalis F1, version 2.01: 7 reactions and 8 genes.

reaction | equation | compartment | EC | gene rule | PMID
glutamate racemase | D-Glutamate <-> L-glutamate | cytosol | 5.1.1.3 | 1169297.3.1156.peg | -
L-Alanine Transaminase | 2-Oxoglutarate + L-alanine <-> L-glutamate + Pyruvate | cytosol | 2.6.1.2 | 1169297.3.1346.peg | -
Glutamine Synthetase | ATP + L-glutamate + Ammonium -> ADP + L-glutamine + proton + hydrogenphosphate | cytosol | 6.3.1.2 | 1169297.3.1988_18.peg | -
L-Glutamate:NADP+ oxidoreductase (transaminating) | 2 L-glutamate + Nicotinamide adenine dinucleotide phosphate <-> 2-Oxoglutarate + L-glutamine + proton + Nicotinamide adenine dinucleotide phosphate - reduced | cytosol | 1.4.1.13 | (WO1_RS15165 or WO1_RS15265) and unknown gene | -
glutamate dehydrogenase (NADP) | L-glutamate + Water + Nicotinamide adenine dinucleotide phosphate <-> 2-Oxoglutarate + proton + Nicotinamide adenine dinucleotide phosphate - reduced + Ammonium | cytosol | 1.4.1.4 | 1169297.3.1453_8.peg | -
glutamate synthase (NADH2) | 2-Oxoglutarate + L-glutamine + proton + Nicotinamide adenine dinucleotide - reduced -> 2 L-glutamate + Nicotinamide adenine dinucleotide | cytosol | 1.4.1.13 | 1169297.3.2271_2.peg or 1169297.3.2293_2.peg | -
1-pyrroline-5-carboxylate dehydrogenase | 1-Pyrroline-5-carboxylate + 2 Water + Nicotinamide adenine dinucleotide -> L-glutamate + proton + Nicotinamide adenine dinucleotide - reduced | cytosol | 1.5.1.12 | - | -

Subsystem: Glutamate metabolism